Pentose and glucuronate interconversions in Bacillus infantis NRRL B-14911
Subsystem of AGORA 1.03 Bacillus infantis NRRL B-14911, a genome-scale metabolic model of Bacillus infantis NRRL B-14911. It holds 16 reactions and 26 genes.

1. arabinose-5-phosphate isomerase, EC 5.3.1.13
   D-ribulose 5-phosphate(2-) <=> D-Arabinose 5-phosphate  (cytosol)
   Genes: g.210869.CDS.2550

2. L-arabinitol:NADP oxidoreductase
   L-arabinitol + NADP+ <=> L-arabinose + H+ + NADPH  (cytosol)
   Genes: g.210869.CDS.515 or g.210869.CDS.747 or g.210869.CDS.2288 or g.210869.CDS.1129

3. L-arabinose isomerase, EC 5.3.1.4, 5.3.1.5
   L-arabinose <=> L-Ribulose  (cytosol)
   Genes: g.210869.CDS.5181 or g.210869.CDS.4661 or g.210869.CDS.4055

4. altronate hydrolase, EC 4.2.1.7
   D-Altronate => 2-Dehydro-3-deoxy-D-gluconate + H2O  (cytosol)
   Genes: g.210869.CDS.2498

5. 2-dehydro-3-deoxygluconokinase, EC 2.7.1.178, 2.7.1.45
   2-Dehydro-3-deoxy-D-gluconate + ATP => 2-Dehydro-3-deoxy-D-gluconate 6-phosphate + ADP + H+  (cytosol)
   Genes: g.210869.CDS.5156 or g.210869.CDS.2878 or g.210869.CDS.4626

6. D ribose aldose ketose isomerase
   D-ribose <=> D-ribulose  (cytosol)
   Genes: g.210869.CDS.3392

7. glucuronate isomerase (D-glucuronate), EC 5.3.1.12
   D-glucuronate <=> D-Fructuronate  (cytosol)
   Genes: g.210869.CDS.2050

8. Mannonate oxidoreductase, EC 1.1.1.57
   D-Mannonate + NAD+ <=> D-Fructuronate + H+ + NADH  (cytosol)
   Genes: g.210869.CDS.4000

9. glucuronate isomerase (D-galacturonate), EC 5.3.1.12
   D-Galacturonate <=> D-Tagaturonate  (cytosol)
   Genes: g.210869.CDS.2050

10. tagaturonate reductase, EC 1.1.1.58
   D-Altronate + NAD+ <=> H+ + NADH + D-Tagaturonate  (cytosol)
   Genes: g.210869.CDS.2043

11. D-mannonate hydrolyase, EC 4.2.1.8
   D-Mannonate => 2-Dehydro-3-deoxy-D-gluconate + H2O  (cytosol)
   Genes: g.210869.CDS.4009

12. ATP:D-ribulose-5-phosphate 1-phosphotransferase
   ATP + D-ribulose 5-phosphate(2-) <=> ADP + H+ + D-Ribulose 1,5-bisphosphate  (cytosol)
   Genes: g.210869.CDS.3758

13. L-ribulose-5-phosphate 3-epimerase
   L-Ribulose 5-phosphate <=> L-Xylulose 5-phosphate  (cytosol)
   Genes: g.210869.CDS.293

14. L-ribulose-phosphate 4-epimerase, EC 5.1.3.4
   L-Ribulose 5-phosphate <=> D-xylulose 5-phosphate(2-)  (cytosol)
   Genes: g.210869.CDS.4516

15. UDPglucoseNAD+ oxidoreductase
   H2O + 2 NAD+ + UDPglucose <=> 3 H+ + 2 NADH + UDP-D-glucuronate  (cytosol)
   Genes: g.210869.CDS.4297 or g.210869.CDS.4647 or g.210869.CDS.4252 or g.210869.CDS.2513

16. xylose isomerase, EC 5.3.1.5
   aldehydo-D-xylose <=> D-xylulose  (cytosol)
   Genes: g.210869.CDS.1850 or g.210869.CDS.4863